One subsystem of 84023.0 (lanl/friendlyNets), a genome-scale metabolic model of Clostridium autoethanogenum: 16 reactions and 41 genes.
The model file names no subsystems; reactions are grouped by the subsystem or pathway that their identifiers have in BiGG, VMH, KEGG or MetaCyc, so a group may be only a fragment of its pathway.

1. L-Aspartic acid:oxygen oxidoreductase (deaminating), EC 1.4.3.16, 1.4.3.2
   O2 + H2O + L-Aspartate → H2O2 + NH3 + Oxaloacetate  (cytosol)
   Genes: WP_023161864.1

2. L-Aspartate:2-oxoglutarate aminotransferase, EC 2.6.1.1
   2-Oxoglutarate + L-Aspartate ⇌ L-Glutamate + Oxaloacetate  (cytosol)
   Genes: WP_023162157.1 or WP_013238440.1 or WP_023163137.1 or WP_013238614.1 or WP_029702228.1 or WP_023161817.1 or WP_023162677.1 or WP_013240580.1 or WP_023162939.1 or WP_013239577.1 or WP_242834145.1 or WP_013238777.1 or WP_023162013.1 or WP_013238613.1 or WP_023162677.1

3. L-Alanine:2-oxoglutarate aminotransferase, EC 2.6.1.2
   2-Oxoglutarate + L-Alanine ⇌ Pyruvate + L-Glutamate  (cytosol)
   Genes: WP_023161720.1

4. L-glutamine:D-fructose-6-phosphate isomerase (deaminating), EC 2.6.1.16
   L-Glutamine + D-fructose-6-phosphate ⇌ L-Glutamate + D-Glucosamine phosphate  (cytosol)
   Genes: WP_013240631.1

5. 4-Aminobutanoate:2-oxoglutarate aminotransferase, EC 2.6.1.19
   GABA + 2-Oxoglutarate ⇌ 4-Oxobutanoate + L-Glutamate  (cytosol)
   Genes: WP_013238700.1

6. L-Glutamate:ammonia ligase (ADP-forming), EC 6.3.1.2
   ATP + NH3 + L-Glutamate → ADP + Phosphate + L-Glutamine + H+  (cytosol)
   Genes: WP_013240766.1

7. L-aspartate:L-glutamine amido-ligase (AMP-forming), EC 6.3.5.4
   L-Glutamine + H2O + ATP + L-Aspartate → L-Asparagine + PPi + AMP + L-Glutamate + 2 H+  (cytosol)
   Genes: WP_013239320.1 or WP_023162743.1 or WP_013238426.1

8. L-Glutamate:NADP+ oxidoreductase (deaminating), EC 1.4.1.3, 1.4.1.4
   H2O + NADP + L-Glutamate ⇌ NADPH + NH3 + 2-Oxoglutarate + H+  (cytosol)
   Genes: WP_013239031.1 or WP_013238398.1 or WP_013239067.1 or WP_023161854.1 or WP_013237192.1 or WP_013238397.1 or WP_013236951.1

9. L-Glutamate:NADP+ oxidoreductase (transaminating), EC 1.4.1.13
   NADP + 2 L-Glutamate ⇌ NADPH + 2-Oxoglutarate + L-Glutamine + H+  (cytosol)
   Genes: (WP_013239031.1 or WP_013238398.1 or WP_013239067.1 or WP_023161854.1) and (WP_013237192.1 or WP_013238397.1)

10. L-Glutamine amidohydrolase, EC 3.5.1.2, 3.5.1.38, 6.3.5.4
   H2O + L-Glutamine → NH3 + L-Glutamate  (cytosol)
   Genes: WP_023162848.1 or WP_023161884.1 or WP_023162656.1 or WP_023161885.1 or WP_029170210.1

11. aspartate racemase, EC 5.1.1.13
   L-Aspartate ⇌ D-Aspartate  (cytosol)
   Genes: WP_013239582.1

12. Carbon-dioxide:ammonia ligase (ADP-forming,carbamate-phosphorylating), EC 6.3.4.16, 6.3.4.16-
   H2O + 2 ATP + CO2 + NH3 → Carbamoylphosphate + 2 ADP + Phosphate + 3 H+  (cytosol)
   Genes: WP_013236910.1

13. L-aspartate 4-carboxy-lyase (L-alanine-forming), EC 4.1.1.12
   L-Aspartate + H+ → CO2 + L-Alanine  (cytosol)
   Genes: WP_013239956.1

14. L-Citrulline:L-aspartate ligase (AMP-forming), EC 6.3.4.5
   ATP + L-Aspartate + Citrulline → PPi + AMP + 2 H+ + L-Argininosuccinate  (cytosol)
   Genes: WP_013237340.1

15. 2-(Nomega-L-arginino)succinate arginine-lyase (fumarate-forming), EC 4.3.2.1
   L-Argininosuccinate ⇌ L-Arginine + Fumarate  (cytosol)
   Genes: WP_013237341.1

16. L-Aspartate ammonia-lyase, EC 3.5.1.38, 4.3.1.1
   L-Aspartate ⇌ NH3 + Fumarate  (cytosol)
   Genes: WP_023162634.1 or WP_013240801.1

Subsystem: Alanine, aspartate and glutamate metabolism